acetateanerobicNO3 (SBRG/MetPath): Transport, Outer Membrane Porin (part 1 of 2)
Organism: Escherichia coli str. K-12 substr. MG1655
270 reactions and 7 genes.

- (R)-Propane-1,2-diol [extracellular space] <-> (R)-Propane-1,2-diol [periplasm]. (R)-Propane-1,2-diol transport via diffusion (extracellular to periplasm), encoded by phoE [b0241] or ompF [b0929] or ompN [b1377] or ompC [b2215].
- (S)-Propane-1,2-diol [extracellular space] <-> (S)-Propane-1,2-diol [periplasm]. (S)-Propane-1,2-diol transport via diffusion (extracellular to periplasm), encoded by phoE [b0241] or ompF [b0929] or ompN [b1377] or ompC [b2215].
- 2',3'-Cyclic AMP [extracellular space] <-> 2',3'-Cyclic AMP [periplasm]. 23cAMP transport via diffusion (extracellular to periplasm), encoded by phoE [b0241] or ompF [b0929] or ompN [b1377] or ompC [b2215].
- 2',3'-Cyclic CMP [extracellular space] <-> 2',3'-Cyclic CMP [periplasm]. 23cCMP transport via diffusion (extracellular to periplasm), encoded by phoE [b0241] or ompF [b0929] or ompN [b1377] or ompC [b2215].
- 2',3'-Cyclic GMP [extracellular space] <-> 2',3'-Cyclic GMP [periplasm]. 23cGMP transport via diffusion (extracellular to periplasm), encoded by phoE [b0241] or ompF [b0929] or ompN [b1377] or ompC [b2215].
- 2',3'-Cyclic UMP [extracellular space] <-> 2',3'-Cyclic UMP [periplasm]. 23cUMP transport via diffusion (extracellular to periplasm), encoded by phoE [b0241] or ompF [b0929] or ompN [b1377] or ompC [b2215].
- 2,3-diaminopropionate [extracellular space] <-> 2,3-diaminopropionate [periplasm]. 2,3-diaminopropionate transport via diffusion, encoded by phoE [b0241] or ompF [b0929] or ompN [b1377] or ompC [b2215].
- Meso-2,6-Diaminoheptanedioate [extracellular space] <-> Meso-2,6-Diaminoheptanedioate [periplasm]. Meso-2,6-Diaminoheptanedioate transport via diffusion (extracellular to periplasm), encoded by phoE [b0241] or ompF [b0929] or ompN [b1377] or ompC [b2215].
- 3,4-Dihydroxyphenylacetaldehyde [extracellular space] <-> 3,4-Dihydroxyphenylacetaldehyde [periplasm]. Dihydroxyphenylacetaldehyde transport via diffusion (extracellular to periplasm), encoded by phoE [b0241] or ompF [b0929] or ompN [b1377] or ompC [b2215].
- 3'-AMP [extracellular space] <-> 3'-AMP [periplasm]. 3AMP transport via diffusion (extracellular to periplasm), encoded by phoE [b0241] or ompF [b0929] or ompN [b1377] or ompC [b2215].
- 3'-cmp [extracellular space] <-> 3'-cmp [periplasm]. 3CMP transport via diffusion (extracellular to periplasm), encoded by phoE [b0241] or ompF [b0929] or ompN [b1377] or ompC [b2215].
- 3'-GMP [extracellular space] <-> 3'-GMP [periplasm]. 3GMP transport via diffusion (extracellular to periplasm), encoded by ompF [b0929] or ompN [b1377] or ompC [b2215] or phoE [b0241].
- 3-Hydroxypropanoate [extracellular space] <-> 3-Hydroxypropanoate [periplasm]. 3-hydroxypropionate transport via diffusion (extracellular to periplasm), encoded by ompN [b1377] or ompF [b0929] or ompC [b2215] or phoE [b0241].
- L-alanine-D-glutamate-meso-2,6-diaminoheptanedioate [extracellular space] <-> L-alanine-D-glutamate-meso-2,6-diaminoheptanedioate [periplasm]. LalaDgluMdap (tripeptide) transport via diffusion (extracellular to periplasm), encoded by phoE [b0241] or ompF [b0929] or ompN [b1377] or ompC [b2215].
- 3'-UMP [extracellular space] <-> 3'-UMP [periplasm]. 3UMP transport via diffusion (extracellular to periplasm), encoded by phoE [b0241] or ompF [b0929] or ompN [b1377] or ompC [b2215].
- 4-Hydroxyphenylacetaldehyde [extracellular space] <-> 4-Hydroxyphenylacetaldehyde [periplasm]. 4-hydroxyphenylacetaldehyde transport via diffusion (extracellular to periplasm), encoded by phoE [b0241] or ompF [b0929] or ompN [b1377] or ompC [b2215].
- L-alanine-D-glutamate-meso-2,6-diaminoheptanedioate-D-alanine [extracellular space] <-> L-alanine-D-glutamate-meso-2,6-diaminoheptanedioate-D-alanine [periplasm]. LalaDgluMdapDala (pentapeptide) transport via diffusion (extracellular to periplasm), encoded by phoE [b0241] or ompF [b0929] or ompN [b1377] or ompC [b2215].
- 5-Dehydro-D-gluconate [extracellular space] <-> 5-Dehydro-D-gluconate [periplasm]. 5-Dehydro-D-gluconate transport via diffusion (extracellular to periplasm), encoded by phoE [b0241] or ompF [b0929] or ompC [b2215] or ompN [b1377].
- 5-Methylthio-D-ribose [extracellular space] <-> 5-Methylthio-D-ribose [periplasm]. 5-Methylthio-D-ribose transport via proton diffusion (extracellular to periplasm), encoded by ompN [b1377] or ompF [b0929] or ompC [b2215] or phoE [b0241].
- 4-Aminobutanoate [extracellular space] <-> 4-Aminobutanoate [periplasm]. 4-aminobutyrate transport via diffusion (extracellular to periplasm), encoded by phoE [b0241] or ompF [b0929] or ompN [b1377] or ompC [b2215].
- Acetoacetate [extracellular space] <-> Acetoacetate [periplasm]. Acetoacetate transport via diffusion (extracellular to periplasm), encoded by phoE [b0241] or ompF [b0929] or ompN [b1377] or ompC [b2215].
- Acetaldehyde [extracellular space] <-> Acetaldehyde [periplasm]. Acetaldehyde transport via diffusion (extracellular to periplasm), encoded by phoE [b0241] or ompF [b0929] or ompN [b1377] or ompC [b2215].
- N-Acetyl-D-galactosamine 1-phosphate [extracellular space] <-> N-Acetyl-D-galactosamine 1-phosphate [periplasm]. N-acetyl-D-galactosamine 1-phosphate transport via diffusion (extracellular to periplasm), encoded by phoE [b0241] or ompF [b0929] or ompN [b1377] or ompC [b2215].
- N-Acetyl-D-galactosamine [extracellular space] <-> N-Acetyl-D-galactosamine [periplasm]. N-acetyl-D-galactosamine transport via diffusion (extracellular to periplasm), encoded by phoE [b0241] or ompF [b0929] or ompN [b1377] or ompC [b2215].
- N-Acetyl-D-glucosamine 1-phosphate [extracellular space] <-> N-Acetyl-D-glucosamine 1-phosphate [periplasm]. N-acetyl-D-glucosamine 1-phosphate transport via diffusion (extracellular to periplasm), encoded by phoE [b0241] or ompF [b0929] or ompN [b1377] or ompC [b2215].
- N-Acetyl-D-glucosamine [extracellular space] <-> N-Acetyl-D-glucosamine [periplasm]. N-Acetyl-D-glucosamine transport via diffusion (extracellular to periplasm), encoded by phoE [b0241] or ompF [b0929] or ompN [b1377] or ompC [b2215].
- N-Acetyl-D-mannosamine [extracellular space] <-> N-Acetyl-D-mannosamine [periplasm]. N-acetyl-D-mannosamine transport via diffusion (extracellular to periplasm), encoded by phoE [b0241] or ompF [b0929] or ompN [b1377] or ompC [b2215].
- N-Acetylmuramate [extracellular space] -> N-Acetylmuramate [periplasm]. N-acetylmuramate transport via diffusion (extracellular to periplasm), encoded by phoE [b0241] or ompF [b0929] or ompN [b1377] or ompC [b2215].
- O-Acetyl-L-serine [extracellular space] <-> O-Acetyl-L-serine [periplasm]. O-Acetyl-L-serine transport via diffusion (extracellular to periplasm), encoded by ompN [b1377] or ompC [b2215] or phoE [b0241] or ompF [b0929].
- Acetate [extracellular space] <-> Acetate [periplasm]. Acetate transport via diffusion (extracellular to periplasm), encoded by phoE [b0241] or ompF [b0929] or ompN [b1377] or ompC [b2215].
- Adenine [extracellular space] <-> Adenine [periplasm]. Adenine transport via diffusion (extracellular to periplasm), encoded by phoE [b0241] or ompF [b0929] or ompN [b1377] or ompC [b2215].
- Agmatine [extracellular space] <-> Agmatine [periplasm]. Agmatine transport via diffusion (extracellular to periplasm), encoded by phoE [b0241] or ompF [b0929] or ompN [b1377] or ompC [b2215].
- 2-Oxoglutarate [extracellular space] <-> 2-Oxoglutarate [periplasm]. Alpha-ketoglutarate transport via diffusion (extracellular to periplasm), encoded by phoE [b0241] or ompF [b0929] or ompN [b1377] or ompC [b2215].
- D-Alanyl-D-alanine [extracellular space] <-> D-Alanyl-D-alanine [periplasm]. D-alanyl-D-alanine (DalaDala) transport via diffusion (extracellular to periplasm), encoded by phoE [b0241] or ompF [b0929] or ompN [b1377] or ompC [b2215].
- L-Alanine [extracellular space] <-> L-Alanine [periplasm]. L-alanine transport via diffusion (extracellular to periplasm), encoded by phoE [b0241] or ompF [b0929] or ompN [b1377] or ompC [b2215].
- Allantoin [extracellular space] <-> Allantoin [periplasm]. Allantoin transport via diffusion (extracellular to periplasm), encoded by phoE [b0241] or ompF [b0929] or ompN [b1377] or ompC [b2215].
- D-Allose [extracellular space] <-> D-Allose [periplasm]. Allose transport via diffusion (extracellular to periplasm), encoded by phoE [b0241] or ompF [b0929] or ompN [b1377] or ompC [b2215].
- AMP [extracellular space] <-> AMP [periplasm]. AMP transport via diffusion (extracellular to periplasm), encoded by ompC [b2215] or ompF [b0929] or ompN [b1377] or phoE [b0241].
- N-Acetyl-D-glucosamine(anhydrous)N-Acetylmuramic acid [extracellular space] <-> N-Acetyl-D-glucosamine(anhydrous)N-Acetylmuramic acid [periplasm]. GlcNAc-anhMurNAc transport via diffusion (extracellular to periplasm), encoded by phoE [b0241] or ompF [b0929] or ompN [b1377] or ompC [b2215].
- Arbutin [extracellular space] -> Arbutin [periplasm]. Arbutin transport via diffusion (extracellular to periplasm), encoded by ompC [b2215] or ompN [b1377] or phoE [b0241] or ompF [b0929].
- L-Arabinose [extracellular space] <-> L-Arabinose [periplasm]. L-arabinose transport via diffusion (extracellular to periplasm), encoded by phoE [b0241] or ompF [b0929] or ompN [b1377] or ompC [b2215].
- L-Arginine [extracellular space] <-> L-Arginine [periplasm]. L-arginine transport via diffusion (extracellular to periplasm), encoded by phoE [b0241] or ompF [b0929] or ompN [b1377] or ompC [b2215].
- L-Ascorbate [extracellular space] <-> L-Ascorbate [periplasm]. L-ascorbate transport via diffusion (extracellular to periplasm), encoded by phoE [b0241] or ompF [b0929] or ompN [b1377] or ompC [b2215].
- L-Asparagine [extracellular space] <-> L-Asparagine [periplasm]. L-asparagine transport via diffusion (extracellular to periplasm), encoded by phoE [b0241] or ompF [b0929] or ompN [b1377] or ompC [b2215].
- Arsenite [extracellular space] <-> Arsenite [periplasm]. Arsenite transport via diffusion (extracellular to periplasm), encoded by phoE [b0241] or ompF [b0929] or ompN [b1377] or ompC [b2215].
- L-Aspartate [extracellular space] <-> L-Aspartate [periplasm]. L-aspartate transport via diffusion (extracellular to periplasm), encoded by phoE [b0241] or ompF [b0929] or ompN [b1377] or ompC [b2215].
- Beta-Alanine [extracellular space] <-> Beta-Alanine [periplasm]. Beta-alanine transport via diffusion (extracellular to periplasm), encoded by phoE [b0241] or ompF [b0929] or ompN [b1377] or ompC [b2215].
- Biotin [extracellular space] <-> Biotin [periplasm]. Biotin transport via diffusion (extracellular to periplasm), encoded by ompC [b2215] or ompN [b1377] or phoE [b0241] or ompF [b0929].
- Butanesulfonate [extracellular space] <-> Butanesulfonate [periplasm]. Butanesulfonate transport via diffusion (extracellular to periplasm), encoded by phoE [b0241] or ompF [b0929] or ompN [b1377] or ompC [b2215].
- Butyrate (n-C4:0) [extracellular space] <-> Butyrate (n-C4:0) [periplasm]. Butyrate transport via diffusion (extracellular to periplasm), encoded by phoE [b0241] or ompF [b0929] or ompN [b1377] or ompC [b2215].
- Calcium [extracellular space] <-> Calcium [periplasm]. Calcium (Ca+2) transport via diffusion (extracellular to periplasm) (EC 3.6.3.8), encoded by phoE [b0241] or ompF [b0929] or ompN [b1377] or ompC [b2215].
- Cadmium [extracellular space] <-> Cadmium [periplasm]. Cadmium (Cd+2) transport via diffusion (extracellular to periplasm), encoded by phoE [b0241] or ompF [b0929] or ompN [b1377] or ompC [b2215].
- Cys-Gly [extracellular space] <-> Cys-Gly [periplasm]. L-Cysteinylglycine transport via diffusion (extracellular to periplasm), encoded by phoE [b0241] or ompF [b0929] or ompN [b1377] or ompC [b2215].
- Choline [extracellular space] <-> Choline [periplasm]. Choline transport via diffusion (extracellular to periplasm), encoded by phoE [b0241] or ompF [b0929] or ompN [b1377] or ompC [b2215].
- N,N'-diacetylchitobiose [extracellular space] <-> N,N'-diacetylchitobiose [periplasm]. Chitobiose transport via diffusion (extracellular to periplasm), encoded by ompC [b2215] or ompF [b0929] or ompN [b1377] or phoE [b0241].
- Citrate [extracellular space] <-> Citrate [periplasm]. Citrate transport via diffusion (extracellular to periplasm), encoded by phoE [b0241] or ompF [b0929] or ompN [b1377] or ompC [b2215].
- Chloride [extracellular space] <-> Chloride [periplasm]. Chloride (Cl-1) transport via diffusion (extracellular to periplasm), encoded by phoE [b0241] or ompF [b0929] or ompN [b1377] or ompC [b2215].
- CMP [extracellular space] <-> CMP [periplasm]. CMP transport via diffusion (extracellular to periplasm), encoded by phoE [b0241] or ompF [b0929] or ompN [b1377] or ompC [b2215].
- Chloramphenicol [extracellular space] <-> Chloramphenicol [periplasm]. Chloramphenicol transport via diffusion (extracellular to periplasm), encoded by ompN [b1377] or ompC [b2215] or ompF [b0929] or phoE [b0241].
- CO2 [extracellular space] <-> CO2 [periplasm]. CO2 transport via diffusion (extracellular to periplasm), encoded by phoE [b0241] or ompF [b0929] or ompN [b1377] or ompC [b2215].
- Co2+ [extracellular space] <-> Co2+ [periplasm]. Cobalt (Co+2) transport via diffusion (extracellular to periplasm), encoded by phoE [b0241] or ompF [b0929] or ompN [b1377] or ompC [b2215].
- D-Carnitine [extracellular space] <-> D-Carnitine [periplasm]. D-carnitine transport via diffusion (extracellular to periplasm), encoded by ompN [b1377] or ompC [b2215] or ompF [b0929] or phoE [b0241].
- L-Carnitine [extracellular space] <-> L-Carnitine [periplasm]. L-carnitine transport via diffusion (extracellular to periplasm), encoded by phoE [b0241] or ompF [b0929] or ompN [b1377] or ompC [b2215].
- Cytosine [extracellular space] <-> Cytosine [periplasm]. Cytosine transport via diffusion (extracellular to periplasm), encoded by phoE [b0241] or ompF [b0929] or ompN [b1377] or ompC [b2215].
- Cu2+ [extracellular space] <-> Cu2+ [periplasm]. Copper (Cu+2) transport via diffusion (extracellular to periplasm), encoded by ompC [b2215] or phoE [b0241] or ompF [b0929] or ompN [b1377].
- Cu+ [extracellular space] <-> Cu+ [periplasm]. Copper (Cu+1) transport via diffusion (extracellular to periplasm), encoded by phoE [b0241] or ompF [b0929] or ompN [b1377] or ompC [b2215].
- Hydrogen cyanide [extracellular space] <-> Hydrogen cyanide [periplasm]. Cyanide transport via diffusion (extracellular to periplasm), encoded by phoE [b0241] or ompF [b0929] or ompN [b1377] or ompC [b2215].
- Cyanate [extracellular space] <-> Cyanate [periplasm]. Cyanate transport via diffusion (extracellular to periplasm), encoded by phoE [b0241] or ompF [b0929] or ompN [b1377] or ompC [b2215].
- D-Cysteine [extracellular space] <-> D-Cysteine [periplasm]. D-cysteine transport via diffusion (extracellular to periplasm), encoded by phoE [b0241] or ompF [b0929] or ompN [b1377] or ompC [b2215].
- L-Cysteine [extracellular space] <-> L-Cysteine [periplasm]. L-cysteine transport via diffusion (extracellular to periplasm), encoded by phoE [b0241] or ompF [b0929] or ompN [b1377] or ompC [b2215].
- Cytidine [extracellular space] <-> Cytidine [periplasm]. Cytidine transport via diffusion (extracellular to periplasm), encoded by phoE [b0241] or ompF [b0929] or ompN [b1377] or ompC [b2215].
- D-Lactate [extracellular space] <-> D-Lactate [periplasm]. D-lactate transport via diffusion (extracellular to periplasm), encoded by phoE [b0241] or ompF [b0929] or ompN [b1377] or ompC [b2215].
- D-Alanine [extracellular space] <-> D-Alanine [periplasm]. D-Alanine transport via diffusion (extracellular to periplasm), encoded by phoE [b0241] or ompF [b0929] or ompN [b1377] or ompC [b2215].
- DAMP [extracellular space] <-> DAMP [periplasm]. DAMP transport via diffusion (extracellular to periplasm), encoded by phoE [b0241] or ompF [b0929] or ompN [b1377] or ompC [b2215].
- 1,5-Diaminopentane [extracellular space] <-> 1,5-Diaminopentane [periplasm]. 1,5-Diaminopentane transport via diffusion (extracellular to periplasm), encoded by phoE [b0241] or ompF [b0929] or ompN [b1377] or ompC [b2215].
- Decanoate (n-C10:0) [extracellular space] <-> Decanoate (n-C10:0) [periplasm]. Decanoate transport via diffusion (extracellular to periplasm), encoded by phoE [b0241] or ompF [b0929] or ompN [b1377] or ompC [b2215].
- DCMP [extracellular space] <-> DCMP [periplasm]. DCMP transport via diffusion (extracellular to periplasm), encoded by phoE [b0241] or ompF [b0929] or ompN [b1377] or ompC [b2215].
- 2-Dehydro-3-deoxy-D-gluconate [extracellular space] <-> 2-Dehydro-3-deoxy-D-gluconate [periplasm]. 2-dehydro-3-deoxy-D-gluconate transport via diffusion (extracellular to periplasm), encoded by ompF [b0929] or ompN [b1377] or ompC [b2215] or phoE [b0241].
- DGMP [extracellular space] <-> DGMP [periplasm]. DGMP transport via diffusion (extracellular to periplasm), encoded by phoE [b0241] or ompF [b0929] or ompN [b1377] or ompC [b2215].
- Deoxyguanosine [extracellular space] <-> Deoxyguanosine [periplasm]. Deoxyguanosine transport via diffusion (extracellular to periplasm), encoded by phoE [b0241] or ompF [b0929] or ompN [b1377] or ompC [b2215].
- Dihydroxyacetone [extracellular space] <-> Dihydroxyacetone [periplasm]. Dihydroxyacetone transport via diffusion (extracellular to periplasm), encoded by phoE [b0241] or ompF [b0929] or ompN [b1377] or ompC [b2215].
- DIMP [extracellular space] <-> DIMP [periplasm]. DIMP transport via diffusion (extracellular to periplasm), encoded by phoE [b0241] or ompF [b0929] or ompN [b1377] or ompC [b2215].
- Deoxyinosine [extracellular space] <-> Deoxyinosine [periplasm]. Deoxyinosine transport via diffusion (extracellular to periplasm), encoded by phoE [b0241] or ompF [b0929] or ompN [b1377] or ompC [b2215].
- Dimethyl sulfoxide [extracellular space] <-> Dimethyl sulfoxide [periplasm]. Dimethyl sulfoxide transport via diffusion (extracellular to periplasm), encoded by phoE [b0241] or ompF [b0929] or ompN [b1377] or ompC [b2215].
- Dimethyl sulfide [extracellular space] <-> Dimethyl sulfide [periplasm]. Dimethyl sulfide transport via diffusion (extracellular to periplasm), encoded by phoE [b0241] or ompF [b0929] or ompN [b1377] or ompC [b2215].
- Dopamine [extracellular space] <-> Dopamine [periplasm]. Dopamine transport via diffusion (extracellular to periplasm), encoded by phoE [b0241] or ompF [b0929] or ompN [b1377] or ompC [b2215].
- Doxorubicin [extracellular space] <-> Doxorubicin [periplasm]. Doxorubicin transport via diffusion (extracellular to periplasm), encoded by ompN [b1377] or ompC [b2215] or ompF [b0929] or phoE [b0241].
- D-Serine [extracellular space] <-> D-Serine [periplasm]. D-serine transport via diffusion (extracellular to periplasm), encoded by phoE [b0241] or ompF [b0929] or ompN [b1377] or ompC [b2215].
- DTMP [extracellular space] <-> DTMP [periplasm]. DTMP transport via diffusion (extracellular to periplasm), encoded by phoE [b0241] or ompF [b0929] or ompN [b1377] or ompC [b2215].
- DUMP [extracellular space] <-> DUMP [periplasm]. DUMP transport via diffusion (extracellular to periplasm), encoded by phoE [b0241] or ompF [b0929] or ompN [b1377] or ompC [b2215].
- Ethanolamine [extracellular space] <-> Ethanolamine [periplasm]. Ethanolamine transport via diffusion (extracellular), encoded by phoE [b0241] or ompF [b0929] or ompN [b1377] or ompC [b2215].
- Ethanesulfonate [extracellular space] <-> Ethanesulfonate [periplasm]. Ethanesulfonate transport via diffusion (extracellular to periplasm), encoded by phoE [b0241] or ompF [b0929] or ompN [b1377] or ompC [b2215].
- Ethanol [extracellular space] <-> Ethanol [periplasm]. Ethanol transport via diffusion (extracellular to periplasm), encoded by phoE [b0241] or ompF [b0929] or ompN [b1377] or ompC [b2215].
- D-Fructose 6-phosphate [extracellular space] <-> D-Fructose 6-phosphate [periplasm]. Fructose 6-phosphate transport via diffusion (extracellular to periplasm), encoded by phoE [b0241] or ompF [b0929] or ompN [b1377] or ompC [b2215].
- Formaldehyde [extracellular space] <-> Formaldehyde [periplasm]. Formaldehyde transport via diffusion (extracellular to periplasm), encoded by phoE [b0241] or ompF [b0929] or ompN [b1377] or ompC [b2215].
- Fe2+ [extracellular space] <-> Fe2+ [periplasm]. Iron (II) transport via diffusion (extracellular to periplasm), encoded by phoE [b0241] or ompF [b0929] or ompN [b1377] or ompC [b2215].
- Fe3+ [extracellular space] <-> Fe3+ [periplasm]. Iron (III) transport via diffusion (extracellular to periplasm), encoded by phoE [b0241] or ompF [b0929] or ompN [b1377] or ompC [b2215].
- Formate [extracellular space] <-> Formate [periplasm]. Formate transport via diffusion (extracellular to periplasm), encoded by phoE [b0241] or ompF [b0929] or ompN [b1377] or ompC [b2215].
- Fructoselysine [extracellular space] <-> Fructoselysine [periplasm]. Fructoselysine transporter via diffusion (extracellular), encoded by phoE [b0241] or ompF [b0929] or ompN [b1377] or ompC [b2215].
- D-Fructuronate [extracellular space] <-> D-Fructuronate [periplasm]. D-fructuronate transport via diffusion (extracellular), encoded by phoE [b0241] or ompF [b0929] or ompN [b1377] or ompC [b2215].
- D-Fructose [extracellular space] <-> D-Fructose [periplasm]. D-fructose transport via diffusion (extracellular to periplasm), encoded by phoE [b0241] or ompF [b0929] or ompN [b1377] or ompC [b2215].
- L-Fucose [extracellular space] <-> L-Fucose [periplasm]. L-fucose transport via diffusion (extracellular to periplasm), encoded by phoE [b0241] or ompF [b0929] or ompN [b1377] or ompC [b2215].
- Fumarate [extracellular space] <-> Fumarate [periplasm]. Fumarate transport via diffusion (extracellular to periplasm), encoded by phoE [b0241] or ompF [b0929] or ompN [b1377] or ompC [b2215].
- Fusidic acid [extracellular space] <-> Fusidic acid [periplasm]. Fusidic acid transport via diffusion (extracellular to periplasm), encoded by ompN [b1377] or ompC [b2215] or ompF [b0929] or phoE [b0241].
- D-Glucose 1-phosphate [extracellular space] <-> D-Glucose 1-phosphate [periplasm]. D-glucose 1-phosphate transport via diffusion, encoded by phoE [b0241] or ompF [b0929] or ompN [b1377] or ompC [b2215].
- Sn-Glycero-3-phosphocholine [extracellular space] <-> Sn-Glycero-3-phosphocholine [periplasm]. Glycero-3-phosphocholine transport via diffusion (extracellular to periplasm), encoded by phoE [b0241] or ompF [b0929] or ompN [b1377] or ompC [b2215].
- Sn-Glycero-3-phosphoethanolamine [extracellular space] <-> Sn-Glycero-3-phosphoethanolamine [periplasm]. Glycero-3-phosphoethanolamine transport via diffusion (extracellular to periplasm), encoded by ompF [b0929] or ompN [b1377] or ompC [b2215] or phoE [b0241].
- Glycerophosphoglycerol [extracellular space] <-> Glycerophosphoglycerol [periplasm]. Glycerophoglycerol transport via diffusion (extracellular to periplasm), encoded by phoE [b0241] or ompF [b0929] or ompN [b1377] or ompC [b2215].
- Sn-Glycero-3-phospho-1-inositol [extracellular space] <-> Sn-Glycero-3-phospho-1-inositol [periplasm]. Glycero-3-phospho-1-inositol transport via diffusion (extracellular to periplasm), encoded by phoE [b0241] or ompF [b0929] or ompN [b1377] or ompC [b2215].
- Glycerophosphoserine [extracellular space] <-> Glycerophosphoserine [periplasm]. Glycerophosphserine transport via diffusion (extracellular to periplasm), encoded by phoE [b0241] or ompF [b0929] or ompN [b1377] or ompC [b2215].
- D-Glucose 6-phosphate [extracellular space] <-> D-Glucose 6-phosphate [periplasm]. Glucose 6-phosphate transport via diffusion (extracellular to periplasm), encoded by phoE [b0241] or ompF [b0929] or ompN [b1377] or ompC [b2215].
- Alpha-D-Galactose 1-phosphate [extracellular space] <-> Alpha-D-Galactose 1-phosphate [periplasm]. D-galactose 1-phosphate transport via diffusion (extracellular to periplasm), encoded by phoE [b0241] or ompF [b0929] or ompN [b1377] or ompC [b2215].
- Beta D-Galactose [extracellular space] <-> Beta D-Galactose [periplasm]. Beta D-galactose transport via diffusion (extracellular to periplasm), encoded by phoE [b0241] or ompF [b0929] or ompN [b1377] or ompC [b2215].
- L-Galactonate [extracellular space] <-> L-Galactonate [periplasm]. L-galactonate transport via diffusion (extracellular to periplasm), encoded by ompC [b2215] or ompN [b1377] or ompF [b0929] or phoE [b0241].
- D-Galactonate [extracellular space] <-> D-Galactonate [periplasm]. D-galactonate transport via diffusion (extracellular to periplasm), encoded by phoE [b0241] or ompF [b0929] or ompN [b1377] or ompC [b2215].
- D-Galactarate [extracellular space] <-> D-Galactarate [periplasm]. D-galactarte transport via diffusion (extracellular to periplasm), encoded by phoE [b0241] or ompF [b0929] or ompN [b1377] or ompC [b2215].
- Galactitol [extracellular space] <-> Galactitol [periplasm]. Galactitol transport via diffusion (extracellular to periplasm), encoded by phoE [b0241] or ompF [b0929] or ompN [b1377] or ompC [b2215].
- D-Galacturonate [extracellular space] <-> D-Galacturonate [periplasm]. D-galacturonate transport via diffusion (extracellular to periplasm), encoded by phoE [b0241] or ompF [b0929] or ompN [b1377] or ompC [b2215].
- D-Galactose [extracellular space] <-> D-Galactose [periplasm]. D-galactose transport via diffusion (extracellular to periplasm), encoded by phoE [b0241] or ompF [b0929] or ompN [b1377] or ompC [b2215].
- D-Glucosamine 6-phosphate [extracellular space] <-> D-Glucosamine 6-phosphate [periplasm]. D-glucosamine 6-phosphate transport via diffusion (extracellular to periplasm), encoded by phoE [b0241] or ompF [b0929] or ompN [b1377] or ompC [b2215].
- D-Glucosamine [extracellular space] <-> D-Glucosamine [periplasm]. D-glucosamine transport via diffusion (extracellular to periplasm), encoded by phoE [b0241] or ompF [b0929] or ompN [b1377] or ompC [b2215].
- Gamma-butyrobetaine [extracellular space] <-> Gamma-butyrobetaine [periplasm]. Gamma-butyrobetaine transport via diffusion (extracellular to periplasm), encoded by phoE [b0241] or ompF [b0929] or ompN [b1377] or ompC [b2215].
- GDP [extracellular space] <-> GDP [periplasm]. GDP transport via diffusion (extracellular to periplasm), encoded by ompN [b1377] or ompC [b2215] or ompF [b0929] or phoE [b0241].
- D-Gluconate [extracellular space] <-> D-Gluconate [periplasm]. D-gluconate transport via diffusion (extracellular to periplasm), encoded by phoE [b0241] or ompF [b0929] or ompN [b1377] or ompC [b2215].
- D-Glucarate [extracellular space] <-> D-Glucarate [periplasm]. D-glucarate transport via diffusion (extracellular to periplasm), encoded by phoE [b0241] or ompF [b0929] or ompN [b1377] or ompC [b2215].
- D-Glucuronate 1-phosphate [extracellular space] <-> D-Glucuronate 1-phosphate [periplasm]. D-glucuronate 1-phosphate transport via diffusion (extracellular to periplasm), encoded by phoE [b0241] or ompF [b0929] or ompN [b1377] or ompC [b2215].
- D-Glucuronate [extracellular space] <-> D-Glucuronate [periplasm]. D-glucuronat transport via diffusion (extracellular to periplasm), encoded by phoE [b0241] or ompF [b0929] or ompN [b1377] or ompC [b2215].
- D-Glucose [extracellular space] <-> D-Glucose [periplasm]. Glucose transport via diffusion (extracellular to periplasm), encoded by phoE [b0241] or ompF [b0929] or ompN [b1377] or ompC [b2215].
- L-Glutamine [extracellular space] <-> L-Glutamine [periplasm]. L-glutamine transport via diffusion (extracellular to periplasm), encoded by phoE [b0241] or ompF [b0929] or ompN [b1377] or ompC [b2215].
- L-Glutamate [extracellular space] <-> L-Glutamate [periplasm]. L-glutamate transport via diffusion (extracellular to periplasm), encoded by phoE [b0241] or ompF [b0929] or ompN [b1377] or ompC [b2215].
- D-Glyceraldehyde [extracellular space] <-> D-Glyceraldehyde [periplasm]. Glyceraldehyde transport via diffusion (extracellular to periplasm), encoded by phoE [b0241] or ompF [b0929] or ompN [b1377] or ompC [b2215].
- Glycine betaine [extracellular space] <-> Glycine betaine [periplasm]. Glycine betaine transport via diffusion (extracellular to periplasm), encoded by phoE [b0241] or ompF [b0929] or ompN [b1377] or ompC [b2215].
- Glycerol 2-phosphate [extracellular space] <-> Glycerol 2-phosphate [periplasm]. Glycerol-2-phosphate transport via diffusion (extracellular to periplasm), encoded by ompC [b2215] or phoE [b0241] or ompF [b0929] or ompN [b1377].